Thiamine metabolism in Clostridium clostridioforme CM201
Subsystem of AGORA 1.03 Clostridium clostridioforme CM201, a genome-scale metabolic model of Clostridium clostridioforme CM201. It holds 9 reactions and 13 genes.

1. 4-amino-5-hydroxymethyl-2-methylpyrimidine synthetase (AHMMPS)
   5-amino-1-(5-phospho-D-ribosyl)imidazole + H2O → 4-Amino-5-hydroxymethyl-2-methylpyrimidine + glycolaldehyde + 0.5 O2 + phosphate  (cytosol)
   Genes: g.32465.CDS.2548

2. hydroxymethylpyrimidine kinase (ATP) (HMPK1), EC 2.7.1.49
   4-Amino-5-hydroxymethyl-2-methylpyrimidine + ATP → 4-Amino-2-methyl-5-phosphomethylpyrimidine + ADP + H+  (cytosol)
   Genes: 999410.3.peg.350

3. phosphomethylpyrimidine kinase (PMPK), EC 2.7.4.7
   4-Amino-2-methyl-5-phosphomethylpyrimidine + ATP → 2-Methyl-4-amino-5-hydroxymethylpyrimidine diphosphate + ADP  (cytosol)
   Genes: 999410.3.peg.350

4. thiamine-phosphate diphosphorylase (TMPPP), EC 2.5.1.3
   2-Methyl-4-amino-5-hydroxymethylpyrimidine diphosphate + 4-Methyl-5-(2-phosphoethyl)-thiazole + H+ → Diphosphate + Thiamin monophosphate  (cytosol)
   Genes: 999410.3.peg.1121

5. 4-amino-2-methyl-5-phosphomethylpyrimidine synthetase (AMPMS2)
   5-amino-1-(5-phospho-D-ribosyl)imidazole + H2O + NAD+ → 4-Amino-2-methyl-5-phosphomethylpyrimidine + 2 Formate + 3 H+ + NADH  (cytosol)
   Genes: 999410.3.peg.2692

6. thiazole phosphate synthesis (THZPSN)
   ATP + L-cysteine + 1-deoxy-D-xylulose 5-phosphate + L-tyrosine → 4-Hydroxy-benzyl alcohol + 4-Methyl-5-(2-phosphoethyl)-thiazole + L-alanine + AMP + CO2 + H2O + H+ + Diphosphate  (cytosol)
   Genes: unknown genes and (g.32465.CDS.1873 or g.32465.CDS.5422 or g.32465.CDS.3788 or g.32465.CDS.799 or g.32465.CDS.2190) and unknown genes

7. Thiamin Pyrophosphokinase (Ec 2.7.6.2) (TMDPK)
   ATP + Thiamin → AMP + H+ + Thiamine diphosphate  (cytosol)
   Genes: g.32465.CDS.3432

8. thiaminase (TMN), EC 3.5.99.2
   H2O + Thiamin → 4-Amino-5-hydroxymethyl-2-methylpyrimidine + 4-Methyl-5-(2-hydroxyethyl)-thiazole + H+  (cytosol)
   Genes: g.32465.CDS.1150 or g.32465.CDS.1314

9. hydroxyethylthiazole kinase (HETZK), EC 2.7.1.50
   4-Methyl-5-(2-hydroxyethyl)-thiazole + ATP → 4-Methyl-5-(2-phosphoethyl)-thiazole + ADP + H+  (cytosol)
   Genes: g.32465.CDS.1193

Genes: g.32465.CDS.2548, 999410.3.peg.2692, g.32465.CDS.1193, 999410.3.peg.350, g.32465.CDS.1873, g.32465.CDS.5422, g.32465.CDS.3788, g.32465.CDS.799, g.32465.CDS.2190, g.32465.CDS.3432, g.32465.CDS.1150, g.32465.CDS.1314, 999410.3.peg.1121